One subsystem of Phenylobacterium-zucineum (paromita98/RECONSTRUCTION-OF-GENOME-SCALE-METABOLIC-MODEL), a genome-scale metabolic model of Phenylobacterium zucineum: 14 reactions and 11 genes.

1. Acetyl-CoA:acetyl-CoA C-acetyltransferase, EC 2.3.1.9
   2 Acetyl-CoA <=> CoA + Acetoacetyl-CoA  (cytosol)
   Genes: NC_011144_1_1249111_1247864 or NC_011144_1_2245783_2244569 or NC_011144_1_2677146_2675965 or NC_011144_1_2871891_2870728 or NC_011144_1_3651534_3652730 or NC_011144_1_438655_439815 or NC_011144_1_840349_839177

2. (R)-3-Hydroxybutanoyl-CoA:NADP+ oxidoreductase, EC 1.1.1.36
   H+ + NADPH + Acetoacetyl-CoA => NADP + (R)-3-Hydroxybutanoyl-CoA  (cytosol)
   Genes: NC_011144_1_3649511_3651433

3. (3R)-3-Hydroxybutanoyl-CoA hydro-lyase, EC 4.2.1.150
   (R)-3-Hydroxybutanoyl-CoA <=> H2O + Crotonyl-CoA  (cytosol)

4. (S)-3-Hydroxybutanoyl-CoA hydro-lyase, EC 4.2.1.150
   (S)-3-Hydroxybutyryl-CoA <=> H2O + Crotonyl-CoA  (cytosol)

5. rxn03874, EC 4.2.1.150
   H+ + H2O + Crotonyl-CoA <=> 3-Hydroxybutanoyl-CoA  (cytosol)

6. (S)-3-Hydroxybutanoyl-CoA:NADP+ oxidoreductase, EC 1.1.1.36
   2 H+ + NADPH + Acetoacetyl-CoA => NADP + 3-Hydroxybutanoyl-CoA  (cytosol)
   Genes: NC_011144_1_3649511_3651433 or NC_011144_1_3580677_3581516

7. 3_Hydroxybutyryl_CoA_reductase, EC 1.1.1.36
   NAD + M_3_Hydroxybutyryl_CoA <=> 2 H+ + NADH + Acetoacetyl-CoA  (cytosol)
   Genes: NC_011144_1_3649511_3651433

8. butanoyl-CoA:acetyl-CoA C-butanoyltransferase, EC 2.3.1.9, 2.3.1.16
   Acetyl-CoA + Butyryl-CoA <=> CoA + 3-Oxohexanoyl-CoA  (cytosol)
   Genes: NC_011144_1_3651537_3652730 or NC_011144_1_438649_439815

9. (3R)-3-Hydroxyacyl-CoA:NADP+ oxidoreductase, EC 1.1.1.36
   H+ + NADPH + 3-Oxohexanoyl-CoA <=> NADP + (R)-Hydroxyhexanoyl-CoA  (cytosol)
   Genes: NC_011144_1_3649511_3651433

10. (3R)-3-Hydroxyacyl-CoA:NADP+ oxidoreductase, EC 1.1.1.36
   NADP + (R)-3-Hydroxyacyl-CoA <=> H+ + NADPH + 3-Oxoacyl-CoA  (cytosol)
   Genes: NC_011144_1_3649511_3651433

11. (3R)-3-Hydroxyacyl-CoA:NADP+ oxidoreductase, EC 1.1.1.36
   H+ + NADPH + 3-Oxodecanoyl-CoA <=> NADP + (R)-Hydroxydecanoyl-CoA  (cytosol)
   Genes: NC_011144_1_3649511_3651433

12. (R)-Hydroxyacyl-CoA:NADP oxidoreductase, EC 1.1.1.36
   H+ + NADPH + 3-Oxododecanoyl-CoA <=> NADP + (R)-3-Hydroxydodecanoyl-CoA  (cytosol)
   Genes: NC_011144_1_3649511_3651433

13. (3R)-3-Hydroxyacyl-CoA:NADP+ oxidoreductase, EC 1.1.1.36
   H+ + NADPH + 3-Oxotetradecanoyl-CoA <=> NADP + (R)-3-hydroxytetradecanoyl-coa  (cytosol)
   Genes: NC_011144_1_3649511_3651433

14. (3R)-3-Hydroxyacyl-CoA:NADP+ oxidoreductase, EC 1.1.1.36
   H+ + NADPH + 3-Oxooctanoyl-CoA <=> NADP + (R)-Hydroxyoctanoyl-CoA  (cytosol)
   Genes: NC_011144_1_3649511_3651433

Genes: NC_011144_1_1249111_1247864, NC_011144_1_2245783_2244569, NC_011144_1_2677146_2675965, NC_011144_1_2871891_2870728, NC_011144_1_3651534_3652730, NC_011144_1_438655_439815, NC_011144_1_840349_839177, NC_011144_1_3651537_3652730, NC_011144_1_438649_439815, NC_011144_1_3649511_3651433, NC_011144_1_3580677_3581516

Subsystem: PWY-8425